L-lysine biosynthesis VI in an organism or community that the file does not name
Subsystem of Leptolyngbya_sp.O-77 (paromita98/RECONSTRUCTION-OF-GENOME-SCALE-METABOLIC-MODEL), a genome-scale metabolic model of an organism or community that the file does not name. It holds 8 reactions and 6 genes.

reaction | equation | compartment | EC | gene rule | PMID
rxn00337_c0: ATP:L-aspartate 4-phosphotransferase | ATP + L-Aspartate <=> ADP + 4-Phospho-L-aspartate | cytosol | 2.7.2.4 | - | -
rxn01643_c0: L-Aspartate-4-semialdehyde:NADP+ oxidoreductase (phosphorylating) | Phosphate + NADP + L-Aspartate4-semialdehyde <=> H+ + NADPH + 4-Phospho-L-aspartate | cytosol | 1.2.1.11 | NZ_AP017367_1_4142046_4141057 | -
rxn01644_c0: L-Aspartate-4-semialdehyde hydro-lyase (adding pyruvate and cyclizing) | Pyruvate + L-Aspartate4-semialdehyde => H2O + H+ + (2S,4S)-4-Hydroxy-2,3,4,5-tetrahydrodipicolinate | cytosol | 4.3.3.7, 4.2.1.52 | NZ_AP017367_1_4140979_4140122 | -
rxn02928_c0: 2,3,4,5-Tetrahydrodipicolinate:NAD+ oxidoreductase | H+ + NADH + (2S,4S)-4-Hydroxy-2,3,4,5-tetrahydrodipicolinate => H2O + NAD + tetrahydrodipicolinate | cytosol | 1.17.1.8, 1.3.1.26 | NZ_AP017367_1_2345135_2344329 | -
rxn02929_c0: 2,3,4,5-Tetrahydrodipicolinate:NADP+ oxidoreductase | H+ + NADPH + (2S,4S)-4-Hydroxy-2,3,4,5-tetrahydrodipicolinate => H2O + NADP + tetrahydrodipicolinate | cytosol | 1.17.1.8, 1.3.1.26 | NZ_AP017367_1_2345135_2344329 | -
rxn01974_c0: LL-2,6-Diaminoheptanedioate 2-epimerase | LL-2,6-Diaminopimelate <=> meso-2,6-Diaminopimelate | cytosol | 5.1.1.7 | NZ_AP017367_1_2396385_2395546 | -
rxn00313_c0: meso-2,6-diaminoheptanedioate carboxy-lyase (L-lysine-forming) | H+ + meso-2,6-Diaminopimelate => CO2 + L-Lysine | cytosol | 4.1.1.20 | NZ_AP017367_1_778678_779964 | -
rxn07441_c0: LL-2,6-diaminoheptanedioate:2-oxoglutarate aminotransferase | 2-Oxoglutarate + LL-2,6-Diaminopimelate => H2O + H+ + L-Glutamate + tetrahydrodipicolinate | cytosol | 2.6.1.83 | NZ_AP017367_1_107544_108776 | -